Propanoate metabolism - Mycobacterium tuberculosis variant bovis BCG Tokyo 172
KEGG pathway mbt00640
Organism: Mycobacterium tuberculosis variant bovis BCG Tokyo 172 (Prokaryotes > Bacteria > Actinomycetota > Mycobacterium)
Genes are placed on KEGG's reference pathway by orthology. The organism may not use every step.
Class: Metabolism > Carbohydrate metabolism

[Propanoyl-CoA metabolism, propanoyl-CoA => succinyl-CoA (module M00741, complete in this genome)]
1) Propanoyl-CoA => (S)-Methylmalonyl-CoA. ATP + Propanoyl-CoA + HCO3- <=> ADP + Orthophosphate + (S)-Methylmalonyl-CoA (R01859, EC 6.4.1.3). Catalysed by acetyl-CoA/propionyl-CoA/long-chain acyl-CoA carboxylase, biotin carboxylase, biotin carboxyl carrier protein: accA3 (JTY_3310); acetyl-CoA/propionyl-CoA carboxylase carboxyl transferase subunit: accD6 (JTY_2258); propionyl-CoA/long-chain acyl-CoA carboxylase carboxyl transferase subunit: accD5 (JTY_3305); acyl-CoA carboxylase epsilon subunit: JTY_3306.
2) (S)-Methylmalonyl-CoA <=> (R)-Methylmalonyl-CoA. (R)-Methylmalonyl-CoA <=> (S)-Methylmalonyl-CoA (R02765, EC 5.1.99.1). Catalysed by methylmalonyl-CoA/ethylmalonyl-CoA epimerase: JTY_1358.
3) (R)-Methylmalonyl-CoA <=> Succinyl-CoA (R00833, EC 5.4.99.2). Catalysed by methylmalonyl-CoA mutase: mutA (JTY_1530), mutB (JTY_1531).

[Further reactions]
Propenoyl-CoA <=> 3-Hydroxypropionyl-CoA. 3-Hydroxypropionyl-CoA <=> Propenoyl-CoA + H2O (R03045, EC 4.2.1.17). Catalysed by enoyl-CoA hydratase: echA8 (JTY_1101), echA12 (JTY_1508), echA14 (JTY_2498), echA17 (JTY_3058); 3-hydroxyacyl-CoA dehydrogenase / enoyl-CoA hydratase / 3-hydroxybutyryl-CoA epimerase: fadB (JTY_0882).
3-Oxopropanoate => Acetyl-CoA. 3-Oxopropanoate + CoA + NAD+ <=> Acetyl-CoA + CO2 + NADH + H+ (R00705, EC 1.2.1.18, 1.2.1.27). Catalysed by malonate-semialdehyde dehydrogenase (acetylating) / methylmalonate-semialdehyde dehydrogenase: mmsA (JTY_0774).
3-Oxopropanoate => Acetyl-CoA. 3-Oxopropanoate + CoA + NADP+ <=> Acetyl-CoA + CO2 + NADPH + H+ (R00706, EC 1.2.1.18). Catalysed by malonate-semialdehyde dehydrogenase (acetylating) / methylmalonate-semialdehyde dehydrogenase: mmsA.
Oxaloacetate + Propanoyl-CoA <=> 2-Methylcitrate. 2-Methylcitrate + CoA <=> Propanoyl-CoA + Oxaloacetate + H2O (R00931, EC 2.3.3.5). Catalysed by 2-methylcitrate synthase: gltA1 (JTY_1165).
2-Methylcitrate => (Z)-But-2-ene-1,2,3-tricarboxylate. 2-Methylcitrate <=> (Z)-But-2-ene-1,2,3-tricarboxylate + H2O (R04424, EC 4.2.1.79). Catalysed by 2-methylcitrate dehydratase: JTY_1164.
(Z)-But-2-ene-1,2,3-tricarboxylate <=> (2S,3R)-3-Hydroxybutane-1,2,3-tricarboxylate. (2S,3R)-3-Hydroxybutane-1,2,3-tricarboxylate <=> (Z)-But-2-ene-1,2,3-tricarboxylate + H2O (R04425, EC 4.2.1.99). Catalysed by aconitate hydratase A / 2-methylisocitrate dehydratase: acn (JTY_1512).
(2S,3R)-3-Hydroxybutane-1,2,3-tricarboxylate <=> Succinate. (2S,3R)-3-Hydroxybutane-1,2,3-tricarboxylate <=> Pyruvate + Succinate (R00409, EC 4.1.3.30). Catalysed by isocitrate/methylisocitrate lyase: icl (JTY_0477), aceA (JTY_1938).
Propanoyl phosphate <=> Propanoyl-CoA. Propanoyl-CoA + Orthophosphate <=> Propanoyl phosphate + CoA (R00921, EC 2.3.1.8). Catalysed by phosphate acetyltransferase: pta (JTY_0417).
Thiamin diphosphate + 2-Oxobutanoate => 2-(alpha-Hydroxypropyl)thiamine diphosphate. 2-Oxobutanoate + Thiamin diphosphate <=> 2-(alpha-Hydroxypropyl)thiamine diphosphate + CO2 (R10996, EC 1.2.4.4). Catalysed by 2-oxoisovalerate dehydrogenase E1 component subunit alpha: pdhA (JTY_2511); 2-oxoisovalerate dehydrogenase E1 component subunit beta: pdhB (JTY_2510).
2-(alpha-Hydroxypropyl)thiamine diphosphate + Enzyme N6-(lipoyl)lysine <=> Enzyme N6-(S-propyldihydrolipoyl)lysine + Thiamin diphosphate (R10997, EC 1.2.4.4). Catalysed by 2-oxoisovalerate dehydrogenase E1 component subunit alpha: pdhA; 2-oxoisovalerate dehydrogenase E1 component subunit beta: pdhB.
Enzyme N6-(S-propyldihydrolipoyl)lysine => Enzyme N6-(dihydrolipoyl)lysine + Propanoyl-CoA. Propanoyl-CoA + Enzyme N6-(dihydrolipoyl)lysine <=> CoA + Enzyme N6-(S-propyldihydrolipoyl)lysine (R10998, EC 2.3.1.168). Catalysed by 2-oxoisovalerate dehydrogenase E2 component (dihydrolipoyl transacylase): pdhC (JTY_2509).
Enzyme N6-(dihydrolipoyl)lysine => Enzyme N6-(lipoyl)lysine. Enzyme N6-(dihydrolipoyl)lysine + NAD+ <=> Enzyme N6-(lipoyl)lysine + NADH + H+ (R07618, EC 1.8.1.4). Catalysed by dihydrolipoyl dehydrogenase: lpd (JTY_0472).
Propanoate <=> Propanoyl phosphate. ATP + Propanoate <=> ADP + Propanoyl phosphate (R01353, EC 2.7.2.1). Catalysed by acetate kinase: ackA (JTY_0418).
beta-Alanine <=> 3-Oxopropanoate. beta-Alanine + 2-Oxoglutarate <=> 3-Oxopropanoate + L-Glutamate (R00908, EC 2.6.1.19). Catalysed by 4-aminobutyrate aminotransferase / (S)-3-amino-2-methylpropionate transaminase / 5-aminovalerate transaminase: gabT (JTY_2606).
Acetyl-CoA => Malonyl-CoA. ATP + Acetyl-CoA + HCO3- <=> ADP + Orthophosphate + Malonyl-CoA (R00742, EC 6.4.1.2). Catalysed by acetyl-CoA carboxylase biotin carboxyl carrier protein: TB7.3_1 (JTY_3243); acetyl-CoA/propionyl-CoA/long-chain acyl-CoA carboxylase, biotin carboxylase, biotin carboxyl carrier protein: accA3; acetyl-CoA/propionyl-CoA carboxylase carboxyl transferase subunit: accD6.
(S)-Methylmalonate semialdehyde => Propanoyl-CoA. (S)-Methylmalonate semialdehyde + CoA + NAD+ <=> Propanoyl-CoA + CO2 + NADH + H+ (R00935, EC 1.2.1.27). Catalysed by malonate-semialdehyde dehydrogenase (acetylating) / methylmalonate-semialdehyde dehydrogenase: mmsA.
Succinate <=> Succinyl-CoA. ATP + Succinate + CoA <=> ADP + Orthophosphate + Succinyl-CoA (R00405, EC 6.2.1.5). Catalysed by succinyl-CoA synthetase alpha subunit: sucD (JTY_0976); succinyl-CoA synthetase beta subunit: sucC (JTY_0975).

[Modules complete in this genome]
Propanoyl-CoA metabolism, propanoyl-CoA => succinyl-CoA (M00741)
Methylcitrate cycle (M00982)
